NAD Metabolism in an organism that the file does not name
Subsystem of Published model iAI549, a genome-scale metabolic model of an organism that the file does not name. It holds 1 reaction and 1 gene.
The model file names no subsystems; reactions are grouped by the subsystem or pathway that their identifiers have in BiGG, VMH, KEGG or MetaCyc, so a group may be only a fragment of its pathway.

- ATP + Deamino NAD + L Glutamine + H2O => AMP + L Glutamate + H + NAD+ + Diphosphate in the cytosol. NAD synthase glutamine hydrolyzing (EC 6.3.5.1), encoded by 289.